L-histidine degradation III in Pseudomonas putida KT2440
Subsystem of RA10 (SystemsBioinformatics/pub-data), a genome-scale metabolic model of Pseudomonas putida KT2440. It holds 4 reactions and 5 genes.

1. 5,10-methenyl-tetrahydropteroyl-[gamma-Glu] 5-hydrolase (decyclizing);methenyl tetrahydrofolate cyclohydrolase;5,10-methenyltetrahydrofolate 5-hydrolase (decyclizing);methenyltetrahydrofolate cyclohydrolase, EC 3.5.4.9
   5-10-METHENYL-THF-GLU-N + H2O ⇌ FORMYL-THF-GLU-N + H+  (system)
   Genes: PP_1945 or PP_2265

2. histidase, EC 4.3.1.3
   L-histidine → ammonium + urocanate  (system)
   Genes: PP_5032

3. urocanase, EC 4.2.1.49
   urocanate + H2O → 4-imidazolone-5-propanoate  (system)
   Genes: PP_5033

4. imidazolonepropionase;imidazolone-5-propionate hydrolase;imidazole propionase, EC 3.5.2.7
   4-imidazolone-5-propanoate + H2O → N-formimino-L-glutamate  (system)
   Genes: PP_5030
   Evidence: PMID 16990261

Genes: PP_1945, PP_2265, PP_5033, PP_5032, PP_5030